Porphyrin and chlorophyll metabolism in an organism or community that the file does not name
Subsystem of CP070982 (sDiegoMart/coralme), a genome-scale metabolic model of an organism or community that the file does not name. It holds 6 reactions and 6 genes.
The model file names no subsystems; reactions are grouped by the subsystem or pathway that their identifiers have in BiGG, VMH, KEGG or MetaCyc, so a group may be only a fragment of its pathway.

1. Precorrin-6A reductase (PC6AR), EC 1.3.1.54, 1.3.1.106
   H+ + NADPH + Precorrin 6A -> NADP+ + Precorrin 6B  (cytosol)
   Genes: G_PA14_26460

2. Precorrin-6Y C5,15-methyltransferase (decarboxylating) (PC6YM), EC 2.1.1.132
   2 S-Adenosyl-L-methionine + Precorrin 6B -> 2 H+ + CO2 + 2 S-Adenosyl-L-homocysteine + Precorrin 8  (cytosol)
   Genes: G_PA14_26480

3. Precorrin-3B C17-methyltransferase (PC17M), EC 2.1.1.131, 3.7.1.12
   S-Adenosyl-L-methionine + Precorrin 3B -> 3 H+ + S-Adenosyl-L-homocysteine + Precorrin 4  (cytosol)
   Genes: G_PA14_26530

4. Precorrin-4 C11-methyltransferase (PC11M), EC 2.1.1.133, 2.1.1.271
   S-Adenosyl-L-methionine + Precorrin 4 -> H+ + S-Adenosyl-L-homocysteine + Precorrin 5  (cytosol)
   Genes: G_PA14_25920

5. Precorrin-2 C20-methyltransferase (PC20M), EC 2.1.1.130, 2.1.1.151
   S-Adenosyl-L-methionine + Dihydrosirohydrochlorin -> H+ + S-Adenosyl-L-homocysteine + Precorrin 3 A  (cytosol)
   Genes: G_PA14_26510

6. Cob(I)yrinic acid a,c-diamide adenosyltransferase (CYRDAAT), EC 2.5.1.17
   ATP + H+ + Cob(I)yrinate a,c diamide -> Inorganic triphosphate + Adenosyl cobyrinate diamide  (cytosol)
   Genes: G_PA14_47790

Genes: G_PA14_26480, G_PA14_26460, G_PA14_25920, G_PA14_26530, G_PA14_26510, G_PA14_47790